147207.0 (lanl/friendlyNets): molybdenum cofactor biosynthesis
Organism: Collinsella intestinalis
6 reactions and 5 genes.
The model file names no subsystems; reactions are grouped by the subsystem or pathway that their identifiers have in BiGG, VMH, KEGG or MetaCyc, so a group may be only a fragment of its pathway.

1. rxn45425_c0, EC 4.1.99.22
   A(H2) + S-Adenosyl-L-methionine + GTP ⇌ 5'-Deoxyadenosine + an oxidized electron carrier + (8S)-3',8-cyclo-7,8-dihydroguanosine 5'-triphosphate + L-Methionine + H+  (cytosol)
   Genes: WP_270472203.1

2. rxn45996_c0, EC 4.6.1.17
   H2O + (8S)-3',8-cyclo-7,8-dihydroguanosine 5'-triphosphate ⇌ PPi + 8-amino-2,12,12-trihydroxy-4,4a,5a,6,9,10,11,11a,12,12a-decahydro-[1,3,2]dioxaphosphinino[4',5':5,6]pyrano[3,2-g]pteridine 2-oxide  (cytosol)
   Genes: WP_270472202.1

3. rxn41896_c0, EC 2.8.1.12
   8-amino-2,12,12-trihydroxy-4,4a,5a,6,9,10,11,11a,12,12a-decahydro-[1,3,2]dioxaphosphinino[4',5':5,6]pyrano[3,2-g]pteridine 2-oxide + 2 Thiocarboxylated-MPT-synthases + H2O ⇌ Molybdopterin + 2 C-terminal Gly-Gly residue + 4 H+  (cytosol)
   Genes: WP_270472247.1

4. thiocarboxylated molybdopterin synthase:cyclic pyranopterin monophosphate sulfurtransferase, EC 2.8.1.12
   2 MPT-Synthases + Molybdopterin → H2O + 8-amino-2,12,12-trihydroxy-4,4a,5a,6,9,10,11,11a,12,12a-decahydro-[1,3,2]dioxaphosphinino[4',5':5,6]pyrano[3,2-g]pteridine 2-oxide + 2 Thiocarboxylated-MPT-synthases  (cytosol)
   Genes: WP_270472247.1

5. ATP:molybdopterin adenylyltransferase, EC 2.7.7.75
   ATP + Molybdopterin ⇌ PPi + 5'-O-{[({[(5aR,8R,9aR)-2-amino-4-oxo-6-sulfanyl-7-sulfido-3,5,5a,8,9a,10-hexahydro-4H-pyrano[3,2-g]pteridin-8-yl]methoxy}phosphinato)oxy]phosphinato}adenosine  (cytosol)
   Genes: WP_270471567.1

6. adenylyl-molybdopterin:molybdate molybdate transferase (AMP-forming), EC 2.10.1.1
   Molybdate + 5'-O-{[({[(5aR,8R,9aR)-2-amino-4-oxo-6-sulfanyl-7-sulfido-3,5,5a,8,9a,10-hexahydro-4H-pyrano[3,2-g]pteridin-8-yl]methoxy}phosphinato)oxy]phosphinato}adenosine + H+ → Mo-molybdopterin + H2O + AMP  (cytosol)
   Genes: WP_270471566.1

Genes: WP_270472247.1, WP_270472203.1, WP_270472202.1, WP_270471566.1, WP_270471567.1